Citrate cycle (TCA cycle) in Parahaemophilus parainfluenzae
Subsystem of Haemophilus_parainfluenzae (ChildrenGutMicrobialGEMs), a genome-scale metabolic model of Parahaemophilus parainfluenzae. It holds 6 reactions.

reaction | equation | compartment | EC | gene rule | PMID
(S)-malate:NAD+ oxidoreductase | NAD + L-Malate <=> H+ + NADH + Oxaloacetate | cytosol | 1.1.1.299 | - | -
(S)-Malate hydro-lyase | L-Malate <=> Fumarate + H2O | cytosol | 4.2.1.2 | - | -
Succinate:CoA ligase (ADP-forming) | ATP + CoA + Succinate <=> ADP + Phosphate + Succinyl-CoA | cytosol | 6.2.1.4 | - | -
succinyl-CoA:enzyme N6-(dihydrolipoyl)lysine S-succinyltransferase | Dihydrolipoamide + Succinyl-CoA <=> CoA + S-Succinyldihydrolipoamide | cytosol | 2.3.1.61 | - | -
3-Carboxy-1-hydroxypropyl-ThPP:lipoamde | Lipoamide + 3-Carboxy-1-hydroxypropyl-ThPP <=> TPP + S-Succinyldihydrolipoamide | cytosol | 1.2.4.2 | - | -
2-Oxoglutarate:Thiamin diphosphate 2-oxidoreductase(decarboxylating | H+ + 2-Oxoglutarate + TPP => CO2 + 3-Carboxy-1-hydroxypropyl-ThPP | cytosol | 1.2.4.2 | - | -